iEG158_mpn (mcpalumbo/fasttarget): Pyruvate metabolism
Organism: Mycoplasmoides pneumoniae M129
3 reactions and 3 genes.
The model file names no subsystems; reactions are grouped by the subsystem or pathway that their identifiers have in BiGG, VMH, KEGG or MetaCyc, so a group may be only a fragment of its pathway.

reaction | equation | compartment | EC | gene rule | PMID
ACALD: Acetaldehyde dehydrogenase (acetylating) | Acetaldehyde + Coenzyme A + Nicotinamide adenine dinucleotide <=> Acetyl-CoA + H+ + Nicotinamide adenine dinucleotide - reduced | cytosol | 1.2.1.10 | MPN_RS03235 | -
PTAr: Phosphotransacetylase | Acetyl-CoA + Phosphate <=> Acetyl phosphate + Coenzyme A | cytosol | 2.3.1.8 | MPN_RS02425 | -
ACKr: Acetate kinase | Acetate + ATP <=> Acetyl phosphate + ADP | cytosol | 2.7.2.1, 2.7.2.15 | MPN_RS03070 | -

Genes: MPN_RS03235, MPN_RS03070, MPN_RS02425